Pyrimidine metabolism in an organism or community that the file does not name
Subsystem of model_spneumoniaeR6 (BioSystemsUM/BioISO), a genome-scale metabolic model of an organism or community that the file does not name. It holds 48 reactions and 29 genes.

1. ADP+dCDP<=>ATP+dCMP, EC 2.7.4.14, 2.7.4.25
   ATP + dCMP <=> dCDP + ADP  (cytoplasmic)
   Genes: cmk [spr1456]

2. ATP+dCDP<=>ADP+dCTP, EC 2.7.4.6
   dCDP + ATP <=> dCTP + ADP  (cytoplasmic)
   Genes: ndk [spr1775]

3. dCTP+Cytidine=>dCDP+CMP, EC 2.7.1.48
   Cytidine + dCTP => CMP + dCDP  (cytoplasmic)
   Genes: udK [spr1090]

4. dCTP+Uridine=>dCDP+UMP, EC 2.7.1.48
   dCTP + Uridine => dCDP + UMP  (cytoplasmic)
   Genes: udK [spr1090]

5. ATP+UMP<=>ADP+UDP, EC 2.7.4.14, 2.7.4.22, 2.7.4.4
   ATP + UMP <=> UDP + ADP  (cytoplasmic)
   Genes: pyrH [spr0845]

6. UMP+H2O=>Uridine+Orthophosphate, EC 3.1.3.5
   H2O + UMP => Uridine + Orthophosphate  (cytoplasmic)
   Genes: spr1057

7. ATP+Uridine=>ADP+UMP, EC 2.7.1.48
   ATP + Uridine => UMP + ADP  (cytoplasmic)
   Genes: udK [spr1090]

8. UMP+Diphosphate<=>Uracil+5-Phospho-alpha-D-ribose1-diphosphate, EC 2.4.2.9
   UMP + Diphosphate <=> 5-Phospho-alpha-D-ribose 1-diphosphate + Uracil  (cytoplasmic)
   Genes: pyrR [spr1156] or upp [spr0655]

9. Deoxyuridine+Orthophosphate<=>Uracil+2-Deoxy-D-ribose1-phosphate, EC 2.4.2.1, 2.4.2.23, 2.4.2.4
   Deoxyuridine + Orthophosphate <=> Uracil + 2-Deoxy-D-ribose 1-phosphate  (cytoplasmic)
   Genes: deoD [spr0738] or pnp [spr0734]

10. Uridine+Orthophosphate<=>Uracil+alpha-D-Ribose1-phosphate, EC 2.4.2.3
   Uridine + Orthophosphate <=> Uracil + alpha-D-Ribose 1-phosphate  (cytoplasmic)
   Genes: spr0068

11. Orotate+5-Phospho-alpha-D-ribose1-diphosphate=>Orotidine5'-phosphate+Diphosphate, EC 2.4.2.10
   5-Phospho-alpha-D-ribose 1-diphosphate + Orotate => Orotidine 5'-phosphate + Diphosphate  (cytoplasmic)
   Genes: pyrE [spr0614]

12. Orotidine5'-phosphate=>UMP+CO2, EC 4.1.1.23
   Orotidine 5'-phosphate => UMP + CO2  (cytoplasmic)
   Genes: pyrF [spr0613]

13. dGTP+Uridine=>dGDP+UMP, EC 2.7.1.48
   Uridine + dGTP => dGDP + UMP  (cytoplasmic)
   Genes: udK [spr1090]

14. GTP+Uridine=>GDP+UMP, EC 2.7.1.48
   GTP + Uridine => UMP + GDP  (cytoplasmic)
   Genes: udK [spr1090]

15. dTTP+Uridine=>dTDP+UMP, EC 2.7.1.48
   Uridine + dTTP => UMP + dTDP  (cytoplasmic)
   Genes: udK [spr1090]

16. ATP+dTMP<=>ADP+dTDP, EC 2.7.4.9
   ATP + dTMP <=> ADP + dTDP  (cytoplasmic)
   Genes: tmk [spr0835]

17. ATP+dTDP<=>ADP+dTTP, EC 2.7.4.6
   ATP + dTDP <=> ADP + dTTP  (cytoplasmic)
   Genes: ndk [spr1775]

18. dTTP+Cytidine=>dTDP+CMP, EC 2.7.1.48
   Cytidine + dTTP => CMP + dTDP  (cytoplasmic)
   Genes: udK [spr1090]

19. UTP+Uridine=>UDP+UMP, EC 2.7.1.48
   Uridine + UTP => UDP + UMP  (cytoplasmic)
   Genes: udK [spr1090]

20. ATP+CMP<=>ADP+CDP, EC 2.7.4.14, 2.7.4.25
   CMP + ATP <=> ADP + CDP  (cytoplasmic)
   Genes: cmk [spr1456]

21. Thioredoxin+CDP=>dCDP+Thioredoxindisulfide+H2O, EC 1.17.4.1
   Thioredoxin + CDP => H2O + dCDP + Thioredoxin disulfide  (cytoplasmic)
   Genes: nrdE [spr1065] and nrdF [spr1066]

22. Thioredoxindisulfide+NADPH+H+=>Thioredoxin+NADP+, EC 1.8.1.9
   H+ + NADPH + Thioredoxin disulfide => NADP+ + Thioredoxin  (cytoplasmic)
   Genes: trxB [spr1312] or trxA [spr1602]

23. CTP+Thioredoxin=>dCTP+Thioredoxindisulfide+H2O, EC 1.17.4.2
   CTP + Thioredoxin => H2O + dCTP + Thioredoxin disulfide  (cytoplasmic)
   Genes: nrdD [spr0183]

24. UTP+Thioredoxin=>dUTP+Thioredoxindisulfide+H2O, EC 1.17.4.2
   Thioredoxin + UTP => H2O + dUTP + Thioredoxin disulfide  (cytoplasmic)
   Genes: nrdD [spr0183]

25. ATP+dUDP<=>ADP+dUTP, EC 2.7.4.6
   ATP + dUDP <=> ADP + dUTP  (cytoplasmic)
   Genes: ndk [spr1775]

26. Thioredoxin+UDP=>dUDP+Thioredoxindisulfide+H2O, EC 1.17.4.1
   UDP + Thioredoxin => H2O + dUDP + Thioredoxin disulfide  (cytoplasmic)
   Genes: nrdE [spr1065] and nrdF [spr1066]

27. ATP+dUMP<=>ADP+dUDP, EC 2.7.4.4, 2.7.4.9
   ATP + dUMP <=> dUDP + ADP  (cytoplasmic)
   Genes: tmk [spr0835]

28. ATP+CDP<=>ADP+CTP, EC 2.7.4.6
   ATP + CDP <=> CTP + ADP  (cytoplasmic)
   Genes: ndk [spr1775]

29. ATP+UDP<=>ADP+UTP, EC 2.7.4.6
   ATP + UDP <=> ADP + UTP  (cytoplasmic)
   Genes: ndk [spr1775]

30. UTP+Cytidine=>UDP+CMP, EC 2.7.1.48
   Cytidine + UTP => CMP + UDP  (cytoplasmic)
   Genes: udK [spr1090]

31. ATP+UTP+NH3=>ADP+Orthophosphate+CTP, EC 6.3.4.2
   NH3 + ATP + UTP => CTP + Orthophosphate + ADP  (cytoplasmic)
   Genes: pyrG [spr0438]

32. ATP+UTP+L-Glutamine+H2O=>ADP+Orthophosphate+CTP+L-Glutamate, EC 6.3.4.2
   H2O + ATP + L-Glutamine + UTP => CTP + Orthophosphate + ADP + L-Glutamate  (cytoplasmic)
   Genes: pyrG [spr0438]

33. UTP+H2O=>UMP+Diphosphate, EC 3.6.1.19, 3.6.1.8
   H2O + UTP => UMP + Diphosphate  (cytoplasmic)
   Genes: spr1695

34. CMP+H2O=>Cytidine+Orthophosphate, EC 3.1.3.5
   H2O + CMP => Cytidine + Orthophosphate  (cytoplasmic)
   Genes: spr1057

35. ATP+Cytidine=>ADP+CMP, EC 2.7.1.48
   Cytidine + ATP => CMP + ADP  (cytoplasmic)
   Genes: udK [spr1090]

36. dGTP+Cytidine=>dGDP+CMP, EC 2.7.1.48
   Cytidine + dGTP => CMP + dGDP  (cytoplasmic)
   Genes: udK [spr1090]

37. GTP+Cytidine=>GDP+CMP, EC 2.7.1.48
   Cytidine + GTP => CMP + GDP  (cytoplasmic)
   Genes: udK [spr1090]

38. Cytidine+H2O=>Uridine+NH3, EC 3.5.4.5
   H2O + Cytidine => NH3 + Uridine  (cytoplasmic)
   Genes: cdd [spr0746] or comEB [spr0654] or cdd [spr1188] or spr0022

39. dCMP+H2O=>Deoxycytidine+Orthophosphate, EC 3.1.3.5
   H2O + dCMP => Orthophosphate + Deoxycytidine  (cytoplasmic)
   Genes: spr1057

40. Deoxycytidine+H2O=>Deoxyuridine+NH3, EC 3.5.4.14, 3.5.4.5
   H2O + Deoxycytidine => Deoxyuridine + NH3  (cytoplasmic)
   Genes: spr0022 or comEB [spr0654] or cdd [spr1188] or cdd [spr0746]

41. ATP+Deoxyuridine=>ADP+dUMP, EC 2.7.1.21
   Deoxyuridine + ATP => ADP + dUMP  (cytoplasmic)
   Genes: tdk [spr0922]

42. dUMP+5,10-Methylenetetrahydrofolate=>Dihydrofolate+dTMP, EC 2.1.1.45
   5,10-Methylenetetrahydrofolate + dUMP => dTMP + Dihydrofolate  (cytoplasmic)
   Genes: thyA [spr0585]

43. dUMP+H2O=>Deoxyuridine+Orthophosphate, EC 3.1.3.5
   H2O + dUMP => Deoxyuridine + Orthophosphate  (cytoplasmic)
   Genes: spr1057

44. 2ATP+L-Glutamine+HCO3-+H2O+H+=>2ADP+Orthophosphate+L-Glutamate+Carbamoylphosphate, EC 6.3.5.5
   H2O + H+ + 2 ATP + L-Glutamine + HCO3- => Orthophosphate + 2 ADP + Carbamoyl phosphate + L-Glutamate  (cytoplasmic)
   Genes: (carB [spr1153] and carA [spr1154]) or carB [spr1153]

45. Carbamoylphosphate+L-Aspartate=>Orthophosphate+N-Carbamoyl-L-aspartate, EC 2.1.3.2
   L-Aspartate + Carbamoyl phosphate => N-Carbamoyl-L-aspartate + Orthophosphate  (cytoplasmic)
   Genes: carB [spr1153]

46. N-Carbamoyl-L-aspartate=>(S)-Dihydroorotate+H2O, EC 3.5.2.3
   N-Carbamoyl-L-aspartate => H2O + (S)-Dihydroorotate  (cytoplasmic)
   Genes: pyrC [spr1053] or carB [spr1153]

47. (S)-Dihydroorotate+Fumarate=>Orotate+Succinate, EC 1.3.98.1
   (S)-Dihydroorotate + Fumarate => Orotate + Succinate  (cytoplasmic)
   Genes: pyrD [spr0866]

48. Orotate+H++NADH=>(S)-Dihydroorotate+NAD+, EC 1.3.1.14
   NADH + Orotate + H+ => (S)-Dihydroorotate + NAD+  (cytoplasmic)
   Genes: pyrD [spr0866]